A KEGG organism pathway
Organism: Segatella bryantii (Prokaryotes > Bacteria > Bacteroidota > Segatella)
The steps and any description are KEGG's general ones. This genome's genes are matched to them by orthology.
Only part of this genome's gene assignments is listed here. (part 1 of 5)

Reaction sequence 1
Step 1: Pyruvate <=> (S)-2-Acetolactate. (S)-2-Acetolactate + CO2 <=> 2 Pyruvate (R00226, EC 2.2.1.6). Catalysed by acetolactate synthase I/II/III large subunit: ilvB (L6471_10350); acetolactate synthase I/III small subunit: ilvN (L6471_10345).
Step 2: (S)-2-Acetolactate <=> 3-Hydroxy-3-methyl-2-oxobutanoic acid (R05071, EC 1.1.1.86). Catalysed by ketol-acid reductoisomerase: ilvC (L6471_10335).
Step 3: 3-Hydroxy-3-methyl-2-oxobutanoic acid => (R)-2,3-Dihydroxy-3-methylbutanoate. (R)-2,3-Dihydroxy-3-methylbutanoate + NADP+ <=> 3-Hydroxy-3-methyl-2-oxobutanoic acid + NADPH + H+ (R04440, EC 1.1.1.86). Catalysed by ketol-acid reductoisomerase: ilvC.
Alternative to steps 2-3: (S)-2-Acetolactate => (R)-2,3-Dihydroxy-3-methylbutanoate. (R)-2,3-Dihydroxy-3-methylbutanoate + NADP+ <=> (S)-2-Acetolactate + NADPH + H+ (R04439, EC 1.1.1.86). Catalysed by ketol-acid reductoisomerase: ilvC.
Step 4: (R)-2,3-Dihydroxy-3-methylbutanoate <=> 3-Methyl-2-oxobutanoic acid. (R)-2,3-Dihydroxy-3-methylbutanoate <=> 3-Methyl-2-oxobutanoic acid + H2O (R04441, EC 4.2.1.9). Catalysed by dihydroxy-acid dehydratase: ilvD (L6471_10355).
Step 5: 3-Methyl-2-oxobutanoic acid <=> L-Valine. L-Valine + 2-Oxoglutarate <=> 3-Methyl-2-oxobutanoic acid + L-Glutamate (R01214, EC 2.6.1.42). Catalysed by branched-chain amino acid aminotransferase: L6471_12215.
Step 6: New starting compound: 2-Oxobutanoate <=> (S)-2-Aceto-2-hydroxybutanoate. Pyruvate + 2-Oxobutanoate <=> (S)-2-Aceto-2-hydroxybutanoate + CO2 (R08648, EC 2.2.1.6). Catalysed by acetolactate synthase I/II/III large subunit: ilvB; acetolactate synthase I/III small subunit: ilvN.
Step 7: (S)-2-Aceto-2-hydroxybutanoate <=> (R)-3-Hydroxy-3-methyl-2-oxopentanoate (R05069, EC 1.1.1.86). Catalysed by ketol-acid reductoisomerase: ilvC.
Step 8: (R)-3-Hydroxy-3-methyl-2-oxopentanoate => (R)-2,3-Dihydroxy-3-methylpentanoate. (R)-2,3-Dihydroxy-3-methylpentanoate + NADP+ <=> (R)-3-Hydroxy-3-methyl-2-oxopentanoate + NADPH + H+ (R05068, EC 1.1.1.86). Catalysed by ketol-acid reductoisomerase: ilvC.
Step 9: (R)-2,3-Dihydroxy-3-methylpentanoate <=> (S)-3-Methyl-2-oxopentanoic acid. (R)-2,3-Dihydroxy-3-methylpentanoate <=> (S)-3-Methyl-2-oxopentanoic acid + H2O (R05070, EC 4.2.1.9). Catalysed by dihydroxy-acid dehydratase: ilvD.
Step 10: (S)-3-Methyl-2-oxopentanoic acid <=> L-Isoleucine. L-Isoleucine + 2-Oxoglutarate <=> (S)-3-Methyl-2-oxopentanoic acid + L-Glutamate (R02199, EC 2.6.1.42). Catalysed by branched-chain amino acid aminotransferase: L6471_12215.

Reaction sequence 2
Step 1: 5-Phospho-alpha-D-ribose 1-diphosphate <=> 1-(5-Phospho-D-ribosyl)-ATP. 1-(5-Phospho-D-ribosyl)-ATP + Diphosphate <=> ATP + 5-Phospho-alpha-D-ribose 1-diphosphate (R01071, EC 2.4.2.17). Catalysed by ATP phosphoribosyltransferase: hisG (L6471_09815).
Step 2: 1-(5-Phospho-D-ribosyl)-ATP <=> Phosphoribosyl-AMP. 1-(5-Phospho-D-ribosyl)-ATP + H2O <=> Phosphoribosyl-AMP + Diphosphate (R04035, EC 3.6.1.31). Catalysed by phosphoribosyl-AMP cyclohydrolase / phosphoribosyl-ATP pyrophosphohydrolase: hisIE (L6471_07160).
Step 3: Phosphoribosyl-AMP <=> 5-(5-Phospho-D-ribosylaminoformimino)-1-(5-phosphoribosyl)-imidazole-4-carboxamide. Phosphoribosyl-AMP + H2O <=> 5-(5-Phospho-D-ribosylaminoformimino)-1-(5-phosphoribosyl)-imidazole-4-carboxamide (R04037, EC 3.5.4.19). Catalysed by phosphoribosyl-AMP cyclohydrolase / phosphoribosyl-ATP pyrophosphohydrolase: hisIE.
Step 4: 5-(5-Phospho-D-ribosylaminoformimino)-1-(5-phosphoribosyl)-imidazole-4-carboxamide <=> N-(5'-Phospho-D-1'-ribulosylformimino)-5-amino-1-(5''-phospho-D-ribosyl)-4-imidazolecarboxamide (R04640, EC 5.3.1.16). Catalysed by phosphoribosylformimino-5-aminoimidazole carboxamide ribotide isomerase: hisA (L6471_07170).
Step 5: N-(5'-Phospho-D-1'-ribulosylformimino)-5-amino-1-(5''-phospho-D-ribosyl)-4-imidazolecarboxamide <=> D-erythro-1-(Imidazol-4-yl)glycerol 3-phosphate. N-(5'-Phospho-D-1'-ribulosylformimino)-5-amino-1-(5''-phospho-D-ribosyl)-4-imidazolecarboxamide + L-Glutamine <=> D-erythro-1-(Imidazol-4-yl)glycerol 3-phosphate + 1-(5'-Phosphoribosyl)-5-amino-4-imidazolecarboxamide + L-Glutamate (R04558, EC 4.3.2.10). Catalysed by imidazole glycerol-phosphate synthase subunit HisF: hisF (L6471_07165); imidazole glycerol-phosphate synthase subunit HisH: hisH (L6471_07175).
Step 6: D-erythro-1-(Imidazol-4-yl)glycerol 3-phosphate <=> 3-(Imidazol-4-yl)-2-oxopropyl phosphate. D-erythro-1-(Imidazol-4-yl)glycerol 3-phosphate <=> 3-(Imidazol-4-yl)-2-oxopropyl phosphate + H2O (R03457, EC 4.2.1.19). Catalysed by imidazoleglycerol-phosphate dehydratase / histidinol-phosphatase: hisB (L6471_06995).
Step 7: 3-(Imidazol-4-yl)-2-oxopropyl phosphate <=> L-Histidinol phosphate. L-Histidinol phosphate + 2-Oxoglutarate <=> 3-(Imidazol-4-yl)-2-oxopropyl phosphate + L-Glutamate (R03243, EC 2.6.1.9). Catalysed by histidinol-phosphate aminotransferase: L6471_08900, hisC (L6471_09825).
Step 8: L-Histidinol phosphate <=> L-Histidinol. L-Histidinol phosphate + H2O <=> L-Histidinol + Orthophosphate (R03013, EC 3.1.3.15). Catalysed by imidazoleglycerol-phosphate dehydratase / histidinol-phosphatase: hisB.
Step 9: L-Histidinol <=> L-Histidinal. L-Histidinol + NAD+ <=> L-Histidinal + NADH + H+ (R03012, EC 1.1.1.23). Catalysed by histidinol dehydrogenase: hisD (L6471_09820).
Step 10: L-Histidinal <=> L-Histidine. L-Histidinal + H2O + NAD+ <=> L-Histidine + NADH + H+ (R01163, EC 1.1.1.23). Catalysed by histidinol dehydrogenase: hisD.

Reaction sequence 3
Step 1: GTP <=> 2,5-Diamino-6-(5-phospho-D-ribosylamino)pyrimidin-4(3H)-one. GTP + 4 H2O <=> Formate + 2,5-Diamino-6-(5-phospho-D-ribosylamino)pyrimidin-4(3H)-one + 2 Orthophosphate (R00425, EC 3.5.4.25). Catalysed by 3,4-dihydroxy 2-butanone 4-phosphate synthase / GTP cyclohydrolase II: L6471_12740.
Step 2: 2,5-Diamino-6-(5-phospho-D-ribosylamino)pyrimidin-4(3H)-one <=> 5-Amino-6-(5'-phosphoribosylamino)uracil. 2,5-Diamino-6-(5-phospho-D-ribosylamino)pyrimidin-4(3H)-one + H2O <=> 5-Amino-6-(5'-phosphoribosylamino)uracil + Ammonia (R03459, EC 3.5.4.26). Catalysed by diaminohydroxyphosphoribosylaminopyrimidine deaminase / 5-amino-6-(5-phosphoribosylamino)uracil reductase: ribD (L6471_04755).
Step 3: 5-Amino-6-(5'-phosphoribosylamino)uracil <=> 5-Amino-6-(5'-phospho-D-ribitylamino)uracil. 5-Amino-6-(5'-phospho-D-ribitylamino)uracil + NADP+ <=> 5-Amino-6-(5'-phosphoribosylamino)uracil + NADPH + H+ (R03458, EC 1.1.1.193). Catalysed by diaminohydroxyphosphoribosylaminopyrimidine deaminase / 5-amino-6-(5-phosphoribosylamino)uracil reductase: ribD.
Step 4: 5-Amino-6-(5'-phospho-D-ribitylamino)uracil <=> 5-Amino-6-(1-D-ribitylamino)uracil. 5-Amino-6-(5'-phospho-D-ribitylamino)uracil + H2O <=> 5-Amino-6-(1-D-ribitylamino)uracil + Orthophosphate (R07280, EC 3.1.3.104). Catalysed by 5-amino-6-(5-phospho-D-ribitylamino)uracil phosphatase: L6471_04235, L6471_08535.
Step 5: New starting compound: D-Ribulose 5-phosphate <=> L-3,4-Dihydroxybutan-2-one 4-phosphate. D-Ribulose 5-phosphate <=> L-3,4-Dihydroxybutan-2-one 4-phosphate + Formate (R07281, EC 4.1.99.12). Catalysed by 3,4-dihydroxy 2-butanone 4-phosphate synthase / GTP cyclohydrolase II: L6471_12740.
Step 6: 5-Amino-6-(1-D-ribitylamino)uracil + L-3,4-Dihydroxybutan-2-one 4-phosphate <=> 6,7-Dimethyl-8-(D-ribityl)lumazine. 5-Amino-6-(1-D-ribitylamino)uracil + L-3,4-Dihydroxybutan-2-one 4-phosphate <=> 6,7-Dimethyl-8-(D-ribityl)lumazine + 2 H2O + Orthophosphate (R04457, EC 2.5.1.78). Catalysed by 6,7-dimethyl-8-ribityllumazine synthase: ribH (L6471_05840).
Step 7: 6,7-Dimethyl-8-(D-ribityl)lumazine <=> Riboflavin. 2 6,7-Dimethyl-8-(D-ribityl)lumazine <=> Riboflavin + 5-Amino-6-(1-D-ribitylamino)uracil (R00066, EC 2.5.1.9). Catalysed by riboflavin synthase: L6471_08360.
Step 8: Riboflavin <=> FMN. ATP + Riboflavin <=> ADP + FMN (R00549, EC 2.7.1.26). Catalysed by riboflavin kinase / FMN adenylyltransferase: L6471_13720.
Step 9: FMN <=> FAD. ATP + FMN <=> Diphosphate + FAD (R00161, EC 2.7.7.2). Catalysed by riboflavin kinase / FMN adenylyltransferase: L6471_13720.

Reaction sequence 4
Step 1: L-Aspartate <=> 4-Phospho-L-aspartate. ATP + L-Aspartate <=> ADP + 4-Phospho-L-aspartate (R00480, EC 2.7.2.4). Catalysed by aspartate kinase: L6471_07150; bifunctional aspartokinase / homoserine dehydrogenase 1: thrA (L6471_09990).
Step 2: 4-Phospho-L-aspartate <=> L-Aspartate 4-semialdehyde. L-Aspartate 4-semialdehyde + Orthophosphate + NADP+ <=> 4-Phospho-L-aspartate + NADPH + H+ (R02291, EC 1.2.1.11). Catalysed by aspartate-semialdehyde dehydrogenase: L6471_12000.
Step 3: L-Aspartate 4-semialdehyde <=> (2S,4S)-4-Hydroxy-2,3,4,5-tetrahydrodipicolinate. L-Aspartate 4-semialdehyde + Pyruvate <=> (2S,4S)-4-Hydroxy-2,3,4,5-tetrahydrodipicolinate + H2O (R10147, EC 4.3.3.7). Catalysed by 4-hydroxy-tetrahydrodipicolinate synthase: dapA (L6471_07725).
Step 4: (2S,4S)-4-Hydroxy-2,3,4,5-tetrahydrodipicolinate <=> 2,3,4,5-Tetrahydrodipicolinate. 2,3,4,5-Tetrahydrodipicolinate + NAD+ + H2O <=> (2S,4S)-4-Hydroxy-2,3,4,5-tetrahydrodipicolinate + NADH + H+ (R04198, EC 1.17.1.8). Catalysed by 4-hydroxy-tetrahydrodipicolinate reductase: dapB (L6471_13960). Alternatively: 2,3,4,5-Tetrahydrodipicolinate + NADP+ + H2O <=> (2S,4S)-4-Hydroxy-2,3,4,5-tetrahydrodipicolinate + NADPH + H+ (R04199, EC 1.17.1.8). Catalysed by 4-hydroxy-tetrahydrodipicolinate reductase: dapB.
Step 5: 2,3,4,5-Tetrahydrodipicolinate <=> LL-2,6-Diaminoheptanedioate. LL-2,6-Diaminoheptanedioate + 2-Oxoglutarate <=> 2,3,4,5-Tetrahydrodipicolinate + L-Glutamate + H2O (R07613, EC 2.6.1.83). Catalysed by LL-diaminopimelate aminotransferase: L6471_05135, L6471_10415.
Step 6: LL-2,6-Diaminoheptanedioate <=> meso-2,6-Diaminoheptanedioate (R02735, EC 5.1.1.7). Catalysed by diaminopimelate epimerase: dapF (L6471_05140).
Step 7: meso-2,6-Diaminoheptanedioate <=> L-Lysine. meso-2,6-Diaminoheptanedioate <=> L-Lysine + CO2 (R00451, EC 4.1.1.20). Catalysed by diaminopimelate decarboxylase: lysA (L6471_07145).

Reaction sequence 5
Step 1: L-Glutamyl-tRNA(Glu) <=> (S)-4-Amino-5-oxopentanoate. L-Glutamyl-tRNA(Glu) + NADPH + H+ <=> (S)-4-Amino-5-oxopentanoate + tRNA(Glu) + NADP+ (R04109, EC 1.2.1.70). Catalysed by glutamyl-tRNA reductase: hemA (L6471_00910).
Step 2: (S)-4-Amino-5-oxopentanoate <=> 5-Aminolevulinate. 5-Aminolevulinate <=> (S)-4-Amino-5-oxopentanoate (R02272, EC 5.4.3.8). Catalysed by glutamate-1-semialdehyde 2,1-aminomutase: hemL (L6471_00890).
Step 3: 5-Aminolevulinate <=> Porphobilinogen. 2 5-Aminolevulinate <=> Porphobilinogen + 2 H2O (R00036, EC 4.2.1.24). Catalysed by porphobilinogen synthase: hemB (L6471_00895).
Step 4: Porphobilinogen <=> Hydroxymethylbilane. 4 Porphobilinogen + H2O <=> Hydroxymethylbilane + 4 Ammonia (R00084, EC 2.5.1.61). Catalysed by hydroxymethylbilane synthase: hemC (L6471_00905).
Step 5: Hydroxymethylbilane <=> Uroporphyrinogen III. Hydroxymethylbilane <=> Uroporphyrinogen III + H2O (R03165, EC 4.2.1.75). Catalysed by uroporphyrinogen-III synthase: L6471_00900, L6471_04615.
Step 6: Uroporphyrinogen III <=> Precorrin 2. 2 S-Adenosyl-L-methionine + Uroporphyrinogen III <=> 2 S-Adenosyl-L-homocysteine + Precorrin 2 (R03194, EC 2.1.1.107). Catalysed by uroporphyrin-III C-methyltransferase / precorrin-2 dehydrogenase / sirohydrochlorin ferrochelatase: cobA (L6471_03455).
Step 7: Precorrin 2 <=> Sirohydrochlorin. Precorrin 2 + NAD+ <=> Sirohydrochlorin + NADH + H+ (R03947, EC 1.3.1.76). Catalysed by uroporphyrin-III C-methyltransferase / precorrin-2 dehydrogenase / sirohydrochlorin ferrochelatase: cobA; precorrin-2 dehydrogenase: L6471_03460.
Step 8: Sirohydrochlorin <=> Siroheme. Siroheme + 2 H+ <=> Fe2+ + Sirohydrochlorin (R02864, EC 4.99.1.4). Catalysed by uroporphyrin-III C-methyltransferase / precorrin-2 dehydrogenase / sirohydrochlorin ferrochelatase: cobA.

Reaction sequence 6
Step 1: GTP <=> Formamidopyrimidine nucleoside triphosphate. GTP + H2O <=> Formamidopyrimidine nucleoside triphosphate (R00428, EC 3.5.4.16). Catalysed by GTP cyclohydrolase IA: folE (L6471_12560).
Step 2: Formamidopyrimidine nucleoside triphosphate <=> 2,5-Diaminopyrimidine nucleoside triphosphate. Formamidopyrimidine nucleoside triphosphate + H2O <=> 2,5-Diaminopyrimidine nucleoside triphosphate + Formate (R05046, EC 3.5.4.16). Catalysed by GTP cyclohydrolase IA: folE.
Step 3: 2,5-Diaminopyrimidine nucleoside triphosphate <=> 2,5-Diamino-6-(5'-triphosphoryl-3',4'-trihydroxy-2'-oxopentyl)-amino-4-oxopyrimidine (R05048, EC 3.5.4.16). Catalysed by GTP cyclohydrolase IA: folE.
Step 4: 2,5-Diamino-6-(5'-triphosphoryl-3',4'-trihydroxy-2'-oxopentyl)-amino-4-oxopyrimidine <=> 7,8-Dihydroneopterin 3'-triphosphate. 7,8-Dihydroneopterin 3'-triphosphate + H2O <=> 2,5-Diamino-6-(5'-triphosphoryl-3',4'-trihydroxy-2'-oxopentyl)-amino-4-oxopyrimidine (R04639, EC 3.5.4.16). Catalysed by GTP cyclohydrolase IA: folE.
Step 5: 7,8-Dihydroneopterin 3'-triphosphate <=> 6-Carboxy-5,6,7,8-tetrahydropterin. 7,8-Dihydroneopterin 3'-triphosphate + H2O <=> 6-Carboxy-5,6,7,8-tetrahydropterin + Acetaldehyde + Triphosphate (R09959, EC 4.1.2.50). Catalysed by 6-pyruvoyltetrahydropterin/6-carboxytetrahydropterin synthase: L6471_11565.
Step 6: 6-Carboxy-5,6,7,8-tetrahydropterin <=> 7-Carboxy-7-carbaguanine. 6-Carboxy-5,6,7,8-tetrahydropterin <=> 7-Carboxy-7-carbaguanine + Ammonia (R10002, EC 4.3.99.3). Catalysed by 7-carboxy-7-deazaguanine synthase: L6471_11560.
Step 7: 7-Carboxy-7-carbaguanine <=> 7-Cyano-7-carbaguanine. 2 ATP + Ammonia + 7-Carboxy-7-carbaguanine <=> 2 AMP + 2 Diphosphate + 7-Cyano-7-carbaguanine (R09978, EC 6.3.4.20). Catalysed by 7-cyano-7-deazaguanine synthase: queC (L6471_07210).
Step 8: 7-Cyano-7-carbaguanine <=> 7-Aminomethyl-7-carbaguanine. 7-Aminomethyl-7-carbaguanine + 2 NADP+ <=> 7-Cyano-7-carbaguanine + 2 NADPH + 2 H+ (R07605, EC 1.7.1.13). Catalysed by 7-cyano-7-deazaguanine reductase: queF (L6471_11060).

Reaction sequence 7
Step 1: Oxaloacetate + Acetyl-CoA <=> Citrate. Citrate + CoA <=> Acetyl-CoA + H2O + Oxaloacetate (R00351, EC 2.3.3.1, 2.3.3.5). Catalysed by citrate synthase: L6471_10165.
Step 2: Citrate <=> Isocitrate. Citrate <=> cis-Aconitate + H2O (R01325, EC 4.2.1.3). Catalysed by aconitate hydratase: L6471_10170. Then: Isocitrate <=> cis-Aconitate + H2O (R01900, EC 4.2.1.3). Catalysed by aconitate hydratase: L6471_10170. Alternatively: Citrate <=> Isocitrate (R01324, EC 4.2.1.3). Catalysed by aconitate hydratase: L6471_10170.
Step 3: Isocitrate <=> 2-Oxoglutarate. Isocitrate + NADP+ <=> Oxalosuccinate + NADPH + H+ (R01899, EC 1.1.1.42). Catalysed by isocitrate dehydrogenase: L6471_05615. Then: Oxalosuccinate <=> 2-Oxoglutarate + CO2 (R00268, EC 1.1.1.42). Catalysed by isocitrate dehydrogenase: L6471_05615. Alternatively: Isocitrate + NADP+ <=> 2-Oxoglutarate + CO2 + NADPH + H+ (R00267, EC 1.1.1.42). Catalysed by isocitrate dehydrogenase: L6471_05615.

Reaction sequence 8
Step 1: Chorismate <=> Anthranilate. Chorismate + Ammonia <=> Anthranilate + Pyruvate + H2O (R00985, EC 4.1.3.27). Catalysed by anthranilate synthase component I: L6471_06220; anthranilate synthase component II: L6471_06225. Alternatively: Chorismate + L-Glutamine <=> Anthranilate + Pyruvate + L-Glutamate (R00986, EC 4.1.3.27). Catalysed by anthranilate synthase component I: L6471_06220; anthranilate synthase component II: L6471_06225.
Step 2: Anthranilate <=> N-(5-Phospho-D-ribosyl)anthranilate. N-(5-Phospho-D-ribosyl)anthranilate + Diphosphate <=> Anthranilate + 5-Phospho-alpha-D-ribose 1-diphosphate (R01073, EC 2.4.2.18). Catalysed by anthranilate phosphoribosyltransferase: trpD (L6471_06195).
Step 3: N-(5-Phospho-D-ribosyl)anthranilate <=> 1-(2-Carboxyphenylamino)-1-deoxy-D-ribulose 5-phosphate (R03509, EC 5.3.1.24). Catalysed by phosphoribosylanthranilate isomerase: L6471_06205.
Step 4: 1-(2-Carboxyphenylamino)-1-deoxy-D-ribulose 5-phosphate <=> Indoleglycerol phosphate. 1-(2-Carboxyphenylamino)-1-deoxy-D-ribulose 5-phosphate <=> Indoleglycerol phosphate + CO2 + H2O (R03508, EC 4.1.1.48). Catalysed by indole-3-glycerol phosphate synthase: trpC (L6471_06200).
Step 5: Indoleglycerol phosphate <=> L-Tryptophan. L-Serine + Indoleglycerol phosphate <=> L-Tryptophan + D-Glyceraldehyde 3-phosphate + H2O (R02722, EC 4.2.1.20). Catalysed by tryptophan synthase alpha chain: trpA (L6471_06210); tryptophan synthase beta chain: trpB (L6471_06215); tryptophan synthase beta chain: L6471_10735.

Reaction sequence 9
Step 1: L-Glutamine <=> Carbamoyl phosphate. 2 ATP + L-Glutamine + HCO3- + H2O <=> 2 ADP + Orthophosphate + L-Glutamate + Carbamoyl phosphate (R00575, EC 6.3.5.5). Catalysed by carbamoyl-phosphate synthase large subunit: carB (L6471_01495), carB (L6471_07765); carbamoyl-phosphate synthase small subunit: carA (L6471_07760).
Step 2: Carbamoyl phosphate <=> N-Carbamoyl-L-aspartate. Carbamoyl phosphate + L-Aspartate <=> Orthophosphate + N-Carbamoyl-L-aspartate (R01397, EC 2.1.3.2). Catalysed by aspartate carbamoyltransferase catalytic subunit: pyrB (L6471_06875); aspartate carbamoyltransferase regulatory subunit: L6471_06870.
Step 3: N-Carbamoyl-L-aspartate <=> (S)-Dihydroorotate. (S)-Dihydroorotate + H2O <=> N-Carbamoyl-L-aspartate (R01993, EC 3.5.2.3). Catalysed by dihydroorotase: L6471_10940.
Step 4: (S)-Dihydroorotate <=> Orotate. (S)-Dihydroorotate + NAD+ <=> Orotate + H+ + NADH (R01869, EC 1.3.1.14). Catalysed by dihydroorotate dehydrogenase (NAD+) catalytic subunit: L6471_10520.
Step 5: Orotate + 5-Phospho-alpha-D-ribose 1-diphosphate <=> Orotidine 5'-phosphate. Orotidine 5'-phosphate + Diphosphate <=> Orotate + 5-Phospho-alpha-D-ribose 1-diphosphate (R01870, EC 2.4.2.10). Catalysed by orotate phosphoribosyltransferase: pyrE (L6471_04735).
Step 6: Orotidine 5'-phosphate <=> UMP. Orotidine 5'-phosphate <=> UMP + CO2 (R00965, EC 4.1.1.23). Catalysed by orotidine-5'-phosphate decarboxylase: pyrF (L6471_06825).

Reaction sequence 10
Step 1: IMP <=> Xanthosine 5'-phosphate. IMP + NAD+ + H2O <=> Xanthosine 5'-phosphate + NADH + H+ (R01130, EC 1.1.1.205). Catalysed by IMP dehydrogenase: guaB (L6471_12080).
Step 2: Xanthosine 5'-phosphate <=> GMP. ATP + Xanthosine 5'-phosphate + Ammonia <=> AMP + Diphosphate + GMP (R01230, EC 6.3.5.2). Catalysed by GMP synthase (glutamine-hydrolysing): guaA (L6471_06110). Alternatively: ATP + Xanthosine 5'-phosphate + L-Glutamine + H2O <=> AMP + Diphosphate + GMP + L-Glutamate (R01231, EC 6.3.5.2). Catalysed by GMP synthase (glutamine-hydrolysing): guaA.
Step 3: GMP <=> GDP. ATP + GMP <=> ADP + GDP (R00332, EC 2.7.4.8). Catalysed by guanylate kinase: gmk (L6471_05210).
Step 4: GDP <=> GTP. ATP + GDP <=> ADP + GTP (R00330, EC 2.7.4.6). Catalysed by nucleoside-diphosphate kinase: ndk (L6471_08915).

Reaction sequence 11
Step 1: UMP <=> UDP. ATP + UMP <=> ADP + UDP (R00158, EC 2.7.4.22). Catalysed by uridylate kinase: pyrH (L6471_12635).
Step 2: UDP <=> UTP. ATP + UDP <=> ADP + UTP (R00156, EC 2.7.4.6). Catalysed by nucleoside-diphosphate kinase: ndk.
Step 3: UTP <=> CTP. ATP + UTP + Ammonia <=> ADP + Orthophosphate + CTP (R00571, EC 6.3.4.2). Catalysed by CTP synthase: L6471_06610. Alternatively: ATP + UTP + L-Glutamine + H2O <=> ADP + Orthophosphate + CTP + L-Glutamate (R00573, EC 6.3.4.2). Catalysed by CTP synthase: L6471_06610.
Step 4: CTP <=> CDP. ATP + CDP <=> ADP + CTP (R00570, EC 2.7.4.6). Catalysed by nucleoside-diphosphate kinase: ndk.

Reaction sequence 12
Step 1: L-Aspartate <=> Iminoaspartate. L-Aspartate + Oxygen <=> Iminoaspartate + Hydrogen peroxide (R00481, EC 1.4.3.16). Catalysed by L-aspartate oxidase: nadB (L6471_11620).
Step 2: Iminoaspartate <=> Quinolinate. Quinolinate + 2 H2O + Orthophosphate <=> Iminoaspartate + Glycerone phosphate (R04292, EC 2.5.1.72). Catalysed by quinolinate synthase: nadA (L6471_04275).
Step 3: Quinolinate <=> Nicotinate D-ribonucleotide. Nicotinate D-ribonucleotide + Diphosphate + CO2 <=> Quinolinate + 5-Phospho-alpha-D-ribose 1-diphosphate (R03348, EC 2.4.2.19). Catalysed by nicotinate-nucleotide pyrophosphorylase (carboxylating): nadC (L6471_07600).
Step 4: Nicotinate D-ribonucleotide <=> Deamino-NAD+. ATP + Nicotinate D-ribonucleotide <=> Diphosphate + Deamino-NAD+ (R03005, EC 2.7.7.18). Catalysed by nicotinate-nucleotide adenylyltransferase: L6471_05215.
Step 5: Deamino-NAD+ <=> NAD+. ATP + Deamino-NAD+ + L-Glutamine + H2O <=> AMP + Diphosphate + NAD+ + L-Glutamate (R00257, EC 6.3.5.1). Catalysed by NAD+ synthase (glutamine-hydrolysing): L6471_07570.

Reaction sequence 13
Step 1: Pantothenate <=> D-4'-Phosphopantothenate. ATP + Pantothenate <=> ADP + D-4'-Phosphopantothenate (R03018, EC 2.7.1.33). Catalysed by type II pantothenate kinase: coaW (L6471_10285).
Step 2: D-4'-Phosphopantothenate <=> (R)-4'-Phosphopantothenoyl-L-cysteine. CTP + D-4'-Phosphopantothenate + L-Cysteine <=> CMP + Diphosphate + (R)-4'-Phosphopantothenoyl-L-cysteine (R04231, EC 6.3.2.5). Catalysed by phosphopantothenoylcysteine decarboxylase / phosphopantothenate---cysteine ligase: coaBC (L6471_09845).
Step 3: (R)-4'-Phosphopantothenoyl-L-cysteine <=> Pantetheine 4'-phosphate. (R)-4'-Phosphopantothenoyl-L-cysteine <=> Pantetheine 4'-phosphate + CO2 (R03269, EC 4.1.1.36). Catalysed by phosphopantothenoylcysteine decarboxylase / phosphopantothenate---cysteine ligase: coaBC.
Step 4: Pantetheine 4'-phosphate <=> Dephospho-CoA. ATP + Pantetheine 4'-phosphate <=> Diphosphate + Dephospho-CoA (R03035, EC 2.7.7.3). Catalysed by pantetheine-phosphate adenylyltransferase: coaD (L6471_14000).
Step 5: Dephospho-CoA <=> CoA. ATP + Dephospho-CoA <=> ADP + CoA (R00130, EC 2.7.1.24). Catalysed by dephospho-CoA kinase: coaE (L6471_11090).

Reaction sequence 14
Step 1: D-Galacturonate <=> D-Tagaturonate (R01983, EC 5.3.1.12). Catalysed by glucuronate isomerase: uxaC (L6471_07740).
Step 2: D-Tagaturonate <=> D-Altronate. D-Altronate + NAD+ <=> D-Tagaturonate + NADH + H+ (R02555, EC 1.1.1.58). Catalysed by tagaturonate reductase: L6471_09660.
Step 3: D-Altronate <=> 2-Dehydro-3-deoxy-D-gluconate. D-Altronate <=> 2-Dehydro-3-deoxy-D-gluconate + H2O (R01540, EC 4.2.1.7). Catalysed by altronate hydrolase: L6471_08460.
Step 4: 2-Dehydro-3-deoxy-D-gluconate <=> 2-Dehydro-3-deoxy-6-phospho-D-gluconate. ATP + 2-Dehydro-3-deoxy-D-gluconate <=> ADP + 2-Dehydro-3-deoxy-6-phospho-D-gluconate (R01541, EC 2.7.1.45). Catalysed by 2-dehydro-3-deoxygluconokinase: L6471_08470, L6471_13335.
Step 5: 2-Dehydro-3-deoxy-6-phospho-D-gluconate <=> Pyruvate + D-Glyceraldehyde 3-phosphate. 2-Dehydro-3-deoxy-6-phospho-D-gluconate <=> D-Glyceraldehyde 3-phosphate + Pyruvate (R05605, EC 4.1.2.14). Catalysed by 2-dehydro-3-deoxyphosphogluconate aldolase / (4S)-4-hydroxy-2-oxoglutarate aldolase: L6471_08475.

Reaction sequence 15
Step 1: IMP <=> N6-(1,2-Dicarboxyethyl)-AMP. GTP + IMP + L-Aspartate <=> GDP + Orthophosphate + N6-(1,2-Dicarboxyethyl)-AMP (R01135, EC 6.3.4.4). Catalysed by adenylosuccinate synthase: L6471_08760.
Step 2: N6-(1,2-Dicarboxyethyl)-AMP <=> AMP. N6-(1,2-Dicarboxyethyl)-AMP <=> Fumarate + AMP (R01083, EC 4.3.2.2). Catalysed by adenylosuccinate lyase: purB (L6471_12045).
Step 3: AMP <=> ADP. ATP + AMP <=> 2 ADP (R00127, EC 2.7.4.3). Catalysed by adenylate kinase: L6471_12835.
Step 4: ADP <=> ATP. ATP + NDP <=> ADP + Nucleoside triphosphate (R00331, EC 2.7.4.6). Catalysed by nucleoside-diphosphate kinase: ndk.

Reaction sequence 16
Step 1: D-Ribulose 5-phosphate <=> D-Arabinose 5-phosphate. D-Arabinose 5-phosphate <=> D-Ribulose 5-phosphate (R01530, EC 5.3.1.13). Catalysed by arabinose-5-phosphate isomerase: L6471_06495.
Step 2: D-Arabinose 5-phosphate <=> 3-Deoxy-D-manno-octulosonate 8-phosphate. 3-Deoxy-D-manno-octulosonate 8-phosphate + Orthophosphate <=> Phosphoenolpyruvate + D-Arabinose 5-phosphate + H2O (R03254, EC 2.5.1.55). Catalysed by 2-dehydro-3-deoxyphosphooctonate aldolase (KDO 8-P synthase): kdsA (L6471_06500).
Step 3: 3-Deoxy-D-manno-octulosonate 8-phosphate <=> 3-Deoxy-D-manno-octulosonate. 3-Deoxy-D-manno-octulosonate 8-phosphate + H2O <=> 3-Deoxy-D-manno-octulosonate + Orthophosphate (R03350, EC 3.1.3.45). Catalysed by 3-deoxy-D-manno-octulosonate 8-phosphate phosphatase (KDO 8-P phosphatase): L6471_08930.
Step 4: 3-Deoxy-D-manno-octulosonate <=> CMP-3-deoxy-D-manno-octulosonate. CTP + 3-Deoxy-D-manno-octulosonate <=> Diphosphate + CMP-3-deoxy-D-manno-octulosonate (R03351, EC 2.7.7.38). Catalysed by 3-deoxy-manno-octulosonate cytidylyltransferase (CMP-KDO synthetase): kdsB (L6471_09735).

Reaction sequence 17
Step 1: Tetrahydrofolate <=> 5,10-Methylenetetrahydrofolate. 5,10-Methylenetetrahydrofolate + Glycine + H2O <=> Tetrahydrofolate + L-Serine (R00945, EC 2.1.2.1). Catalysed by glycine hydroxymethyltransferase: L6471_06865.
Step 2: 5,10-Methylenetetrahydrofolate <=> 5,10-Methenyltetrahydrofolate. 5,10-Methylenetetrahydrofolate + NADP+ <=> 5,10-Methenyltetrahydrofolate + NADPH (R01220, EC 1.5.1.5). Catalysed by methylenetetrahydrofolate dehydrogenase (NADP+) / methenyltetrahydrofolate cyclohydrolase: folD (L6471_10390).
Step 3: 5,10-Methenyltetrahydrofolate <=> 10-Formyltetrahydrofolate. 5,10-Methenyltetrahydrofolate + H2O <=> 10-Formyltetrahydrofolate + H+ (R01655, EC 3.5.4.9). Catalysed by methylenetetrahydrofolate dehydrogenase (NADP+) / methenyltetrahydrofolate cyclohydrolase: folD.
Step 4: 10-Formyltetrahydrofolate <=> Tetrahydrofolate. Tetrahydrofolate + Formate + ATP <=> ADP + Orthophosphate + 10-Formyltetrahydrofolate (R00943, EC 6.3.4.3). Catalysed by formate--tetrahydrofolate ligase: L6471_10445.

Reaction sequence 18
Step 1: Pyruvate <=> (R)-2-Methylmalate. Acetyl-CoA + Pyruvate + H2O <=> (R)-2-Methylmalate + CoA (R07399, EC 2.3.3.21). Catalysed by (R)-citramalate synthase: L6471_08230.
Step 2: (R)-2-Methylmalate <=> 2-Methylmaleate. (R)-2-Methylmalate <=> 2-Methylmaleate + H2O (R03896, EC 4.2.1.35). Catalysed by 3-isopropylmalate/(R)-2-methylmalate dehydratase large subunit: leuC (L6471_08220); 3-isopropylmalate/(R)-2-methylmalate dehydratase small subunit: leuD (L6471_08225).
Step 3: 2-Methylmaleate <=> D-erythro-3-Methylmalate. 2-Methylmaleate + H2O <=> D-erythro-3-Methylmalate (R03898, EC 4.2.1.35). Catalysed by 3-isopropylmalate/(R)-2-methylmalate dehydratase large subunit: leuC; 3-isopropylmalate/(R)-2-methylmalate dehydratase small subunit: leuD.
Step 4: D-erythro-3-Methylmalate <=> 2-Oxobutanoate. 2-Oxobutanoate + CO2 + NADH + H+ <=> D-erythro-3-Methylmalate + NAD+ (R00994, EC 1.1.1.85). Catalysed by 3-isopropylmalate dehydrogenase: leuB (L6471_08235).

Reaction sequence 19
Step 1: 3-Methyl-2-oxobutanoic acid + Acetyl-CoA <=> alpha-Isopropylmalate. alpha-Isopropylmalate + CoA <=> Acetyl-CoA + 3-Methyl-2-oxobutanoic acid + H2O (R01213, EC 2.3.3.13). Catalysed by 2-isopropylmalate synthase: L6471_08215.
Step 2: alpha-Isopropylmalate => (2R,3S)-3-Isopropylmalate. alpha-Isopropylmalate <=> 2-Isopropylmaleate + H2O (R03968, EC 4.2.1.33). Catalysed by 3-isopropylmalate/(R)-2-methylmalate dehydratase large subunit: leuC; 3-isopropylmalate/(R)-2-methylmalate dehydratase small subunit: leuD. Then: (2R,3S)-3-Isopropylmalate <=> 2-Isopropylmaleate + H2O (R04001, EC 4.2.1.33). Catalysed by 3-isopropylmalate/(R)-2-methylmalate dehydratase large subunit: leuC; 3-isopropylmalate/(R)-2-methylmalate dehydratase small subunit: leuD.
Step 3: (2R,3S)-3-Isopropylmalate <=> 4-Methyl-2-oxopentanoate. (2R,3S)-3-Isopropylmalate + NAD+ <=> (2S)-2-Isopropyl-3-oxosuccinate + NADH + H+ (R04426, EC 1.1.1.85). Catalysed by 3-isopropylmalate dehydrogenase: leuB. Then: 4-Methyl-2-oxopentanoate + CO2 <=> (2S)-2-Isopropyl-3-oxosuccinate (R01652). Non-enzymatic.

Reaction sequence 20
Step 1: D-Glucose 1-phosphate <=> dTDP-glucose. dTTP + D-Glucose 1-phosphate <=> Diphosphate + dTDP-glucose (R02328, EC 2.7.7.24). Catalysed by glucose-1-phosphate thymidylyltransferase: rfbA (L6471_04185), rfbA (L6471_06430).
Step 2: dTDP-glucose <=> dTDP-4-oxo-6-deoxy-D-glucose. dTDP-glucose <=> dTDP-4-oxo-6-deoxy-D-glucose + H2O (R06513, EC 4.2.1.46). Catalysed by dTDP-glucose 4,6-dehydratase: L6471_04160.
Step 3: dTDP-4-oxo-6-deoxy-D-glucose <=> dTDP-4-dehydro-beta-L-rhamnose (R06514, EC 5.1.3.13). Catalysed by dTDP-4-dehydrorhamnose 3,5-epimerase: rfbC (L6471_04165).
Step 4: dTDP-4-dehydro-beta-L-rhamnose <=> dTDP-L-rhamnose. dTDP-L-rhamnose + NADP+ <=> dTDP-4-dehydro-beta-L-rhamnose + NADPH + H+ (R02777, EC 1.1.1.133). Catalysed by dTDP-4-dehydrorhamnose reductase: rfbD (L6471_06235).

Reaction sequence 21
Step 1: 3-Phospho-D-glycerate <=> 3-Phosphonooxypyruvate. 3-Phospho-D-glycerate + NAD+ <=> 3-Phosphonooxypyruvate + NADH + H+ (R01513, EC 1.1.1.95). Catalysed by D-3-phosphoglycerate dehydrogenase / 2-oxoglutarate reductase: L6471_07835.
Step 2: 3-Phosphonooxypyruvate <=> O-Phospho-L-serine. O-Phospho-L-serine + 2-Oxoglutarate <=> 3-Phosphonooxypyruvate + L-Glutamate (R04173, EC 2.6.1.52). Catalysed by phosphoserine aminotransferase: serC (L6471_07830).
Step 3: O-Phospho-L-serine <=> L-Serine. O-Phospho-L-serine + H2O <=> L-Serine + Orthophosphate (R00582, EC 3.1.3.3). Catalysed by phosphoserine phosphatase: serB (L6471_00985).

Reaction sequence 22
Step 1: L-Glutamate <=> L-Glutamyl 5-phosphate. ATP + L-Glutamate <=> ADP + L-Glutamyl 5-phosphate (R00239, EC 2.7.2.11). Catalysed by glutamate 5-kinase: proB (L6471_13270).
Step 2: L-Glutamyl 5-phosphate <=> L-Glutamate 5-semialdehyde. L-Glutamate 5-semialdehyde + Orthophosphate + NADP+ <=> L-Glutamyl 5-phosphate + NADPH + H+ (R03313, EC 1.2.1.41). Catalysed by glutamate-5-semialdehyde dehydrogenase: L6471_13275.
Step 3: L-Glutamate 5-semialdehyde <=> (S)-1-Pyrroline-5-carboxylate. L-Glutamate 5-semialdehyde <=> (S)-1-Pyrroline-5-carboxylate + H2O (R03314). Non-enzymatic.
Step 4: (S)-1-Pyrroline-5-carboxylate <=> L-Proline. L-Proline + NADP+ <=> (S)-1-Pyrroline-5-carboxylate + NADPH + H+ (R01251, EC 1.5.1.2). Catalysed by pyrroline-5-carboxylate reductase: proC (L6471_13255).

Reaction sequence 23
Step 1: Phosphatidate <=> CDP-diacylglycerol. CTP + Phosphatidate <=> Diphosphate + CDP-diacylglycerol (R01799, EC 2.7.7.41). Catalysed by phosphatidate cytidylyltransferase: L6471_11450.
Step 2: CDP-diacylglycerol <=> Phosphatidylserine. CDP-diacylglycerol + L-Serine <=> CMP + Phosphatidylserine (R01800, EC 2.7.8.8). Catalysed by CDP-diacylglycerol---serine O-phosphatidyltransferase: pssA (L6471_12625).
Step 3: Phosphatidylserine <=> Phosphatidylethanolamine. Phosphatidylserine <=> Phosphatidylethanolamine + CO2 (R02055, EC 4.1.1.65). Catalysed by phosphatidylserine decarboxylase: L6471_12620.

Reaction sequence 24
Step 1: D-Fructose 6-phosphate <=> D-Mannose 6-phosphate. D-Mannose 6-phosphate <=> D-Fructose 6-phosphate (R00772, EC 5.3.1.8). Catalysed by mannose-6-phosphate isomerase: L6471_11680.
Step 2: D-Mannose 6-phosphate <=> D-Mannose 1-phosphate (R01818, EC 5.4.2.8). Catalysed by phosphomannomutase: glmM (L6471_05720).
Step 3: D-Mannose 1-phosphate <=> GDP-mannose. GTP + D-Mannose 1-phosphate <=> Diphosphate + GDP-mannose (R00885, EC 2.7.7.13). Catalysed by mannose-1-phosphate guanylyltransferase: L6471_04155, L6471_04875.

Reaction sequence 25
Step 1: L-Serine <=> O-Acetyl-L-serine. L-Serine + Acetyl-CoA <=> O-Acetyl-L-serine + CoA (R00586, EC 2.3.1.30). Catalysed by serine O-acetyltransferase: L6471_05775.

The pathway described above: Metabolic pathways - Segatella bryantii
KEGG pathway pby01100
Class: Pathway map
